Reactions with no subsystem in Klebsiella pneumoniae subsp pneumoniae KPNIH7
Subsystem of AGORA2 Klebsiella pneumoniae subsp pneumoniae KPNIH7, a genome-scale metabolic model of Klebsiella pneumoniae subsp pneumoniae KPNIH7, version 2.01. It holds 1 reaction.

1. bio1
   0.0030965 10-Formyltetrahydrofolate + 0.0030965 2-Demethylmenaquinone 8 + 0.0030965 5-Methyltetrahydrofolate + 0.0030965 acyl carrier protein + 0.025011 Peptidoglycan polymer (n subunits) + 0.0030965 Adenosylcobalamin + 0.42793 L-alanine + 0.0030965 S-Adenosyl-L-methionine + 0.2467 L-arginine + 0.20083 L-asparagine + 0.20083 L-aspartate + 40.1102 ATP + 0.0030965 calcium(2+) + 0.0030965 Chloride + 0.010648 cardiolipin (tetraoctadecanoyl, n-C18:0) + 0.010648 cardiolipin (14-methyl-hexadecanoyl, anteiso-C17) + 0.010648 cardiolipin (15-methyl-hexadecanoyl, iso-C17) + 0.0030965 Coenzyme A + 0.0030965 Co2+ + 0.025011 core oligosaccharide lipid A + 0.084104 CTP + 0.0030965 Cu2+ + 0.076147 L-cysteine + 0.013713 dATP + 0.018326 dCTP + 0.018326 dGTP + DNA replication + 0.02504 dTDP-L-rhamnose + 0.013713 dTTP + 0.0030965 Flavin adenine dinucleotide oxidized + 0.0030965 Fe2+ + 0.0030965 Fe3+ + 0.21909 L-glutamine + 0.21909 L-glutamate + 0.50987 Glycine + 0.0030965 Reduced glutathione + 0.13541 GTP + 35.5403 Water + 0.079264 L-histidine + 0.2418 L-isoleucine + 0.0030965 potassium + 0.02504 KDO(2)-lipid IV(A) with laurate + 0.37539 L-leucine + 0.28544 L-lysine + 0.1278 L-methionine + 0.0030965 magnesium + 0.0030965 Mn2+ + 0.0030965 Menaquinone 8 + 0.0030965 Nicotinamide adenine dinucleotide + 0.0030965 Nicotinamide adenine dinucleotide phosphate + 0.010648 phosphatidylethanolamine (dioctadecanoyl, n-C18:0) + 0.010648 Phosphatidylethanolamine (14-methyl-hexadecanoyl, anteiso-C17) + 0.010648 Phosphatidylethanolamine (15-methyl-hexadecanoyl, iso-C17) + 0.010648 Phosphatidylglycerol (dioctadecanoyl, n-C18:0) + 0.010648 Phosphatidylglycerol (14-methyl-hexadecanoyl, anteiso-C17) + 0.010648 Phosphatidylglycerol (15-methyl-hexadecanoyl, iso-C17) + 0.15452 L-phenylalanine + 0.0030965 Protoheme + 0.18435 L-proline + Protein biosynthesis + 0.0030965 Putrescine + 0.0030965 Pyridoxal 5-phosphate + 0.0030965 Ubiquinone-8 + 0.0030965 Riboflavin + RNA transcription + 0.17946 L-serine + 0.0030965 Siroheme + 0.0030965 sulfate + 0.0030965 Spermidine + 0.0030965 5,6,7,8-Tetrahydrofolate + 0.0030965 Thiamine diphosphate + 0.21107 L-threonine + 0.047202 L-tryptophan + 0.12068 L-tyrosine + 0.025011 Undecaprenyl diphosphate + 0.090832 UTP + 0.35223 L-valine + 0.0030965 Zinc -> 0.025011 Peptidoglycan polymer (n-1 subunits) + 40 ADP + 0.0030965 apoprotein + Produced biomass + 0.0030965 Cobinamide + 0.0030965 5,6-Dimethylbenzimidazole + 40 proton + 39.9969 hydrogenphosphate + 0.4846 Diphosphate  (cytoplasm)